Cardiolipin Biosynthesis CL(20:5(5Z,8Z,11Z,14Z,17Z)/18:1(9Z)/22:5(4Z,7Z,10Z,13Z,16Z)/22:5(7Z,10Z,13Z,16Z,19Z)) (SMP0700425)

Organism: Rattus norvegicus
Category: Metabolite Pathway / Metabolic

Description
Cardiolipin (CL) is an important component of the inner mitochondrial membrane where it constitutes about 20% of the total lipid composition. It is essential for the optimal function of numerous enzymes that are involved in mitochondrial energy metabolism (Wikipedia). Cardiolipin biosynthesis occurs mainly in the mitochondria, but there also exists an alternative synthesis route for CDP-diacylglycerol that takes place in the endoplasmic reticulum. This second route may supplement this pathway. All membrane-localized enzymes are coloured dark green in the image. First, dihydroxyacetone phosphate (or glycerone phosphate) from glycolysis is used by the cytosolic enzyme glycerol-3-phosphate dehydrogenase [NAD(+)] to synthesize sn-glycerol 3-phosphate. Second, the mitochondrial outer membrane enzyme glycerol-3-phosphate acyltransferase esterifies an acyl-group to the sn-1 position of sn-glycerol 3-phosphate to form 1-acyl-sn-glycerol 3-phosphate (lysophosphatidic acid or LPA). Third, the enzyme 1-acyl-sn-glycerol-3-phosphate acyltransferase converts LPA into phosphatidic acid (PA or 1,2-diacyl-sn-glycerol 3-phosphate) by esterifying an acyl-group to the sn-2 position of the glycerol backbone. PA is then transferred to the inner mitochondrial membrane to continue cardiolipin synthesis. Fourth, magnesium-dependent phosphatidate cytidylyltransferase catalyzes the conversion of PA into CDP-diacylglycerol. Fifth, CDP-diacylglycerol--glycerol-3-phosphate 3-phosphatidyltransferase synthesizes phosphatidylglycerophosphate (PGP). Sixth, phosphatidylglycerophosphatase and protein-tyrosine phosphatase dephosphorylates PGP to form phosphatidylglycerol (PG). Last, cardiolipin synthase catalyzes the synthesis of cardiolipin by transferring a phosphatidyl group from a second CDP-diacylglycerol to PG. It requires a divalent metal cation cofactor.

References
PMID 15057822, PMID 22673903, PMID 15489334, PMID 15632090